iJN1463_naringenin_corrected (SBGlab/introduccion_a_FLYCOP): Nitrogen metabolism
Organism: Pseudomonas putida KT2440
9 reactions and 8 genes.
The model file names no subsystems; reactions are grouped by the subsystem or pathway that their identifiers have in BiGG, VMH, KEGG or MetaCyc, so a group may be only a fragment of its pathway.

1. Allantoinase (ALLTN), EC 3.5.2.5
   Allantoin + H2O -> Allantoate + H+  (cytosol)
   Genes: PP_4286

2. Carbamate kinase (CBMKr), EC 2.7.2.2
   ATP + CO2 + Ammonium <-> ADP + Carbamoyl phosphate + 2 H+  (cytosol)
   Genes: PP_0999

3. Carboxylic acid dissociation (H2CO3D)
   CO2 + H2O <-> Carbonic acid  (cytosol)
   Genes: PP_0100

4. Nitric oxide dioxygenase (NODOx), EC 1.14.12.17
   2 Nitric oxide + 2 O2 + NADH -> H+ + 2 Nitrate + NAD+  (cytosol)
   Genes: PP_0808

5. Nitrate reductase (NADH) (NITR), EC 1.7.1.1, 1.7.1.2
   H+ + Nitrate + NADH -> H2O + Nitrite + NAD+  (cytosol)
   Genes: PP_1703

6. Nitric oxide dioxygenase (NODOy), EC 1.14.12.17
   2 Nitric oxide + 2 O2 + NADPH -> H+ + 2 Nitrate + NADP+  (cytosol)
   Genes: PP_0808

7. Ureidoglycolate hydrolase (UGLYCH), EC 3.5.1.116, 3.5.3.19
   2 H+ + H2O + (-)-Ureidoglycolate -> CO2 + Glyoxylate + 2 Ammonium  (cytosol)
   Genes: PP_4288

8. Agmatine deaminase (AGMDA), EC 3.5.3.12
   Agmatine + H2O -> N-Carbamoylputrescine + H+ + Ammonium  (cytosol)
   Genes: PP_0266

9. N-carbamoylputrescine amidohydrolase (CBPAH)
   N-Carbamoylputrescine + 2 H+ + 2 H2O -> Bicarbonate + Ammonium + Putrescine  (cytosol)
   Genes: PP_5340